GCA_036503815.1 (dienerlab/2026_strain_course): phenylacetate degradation I (aerobic)
Organism: an organism or community that the file does not name
43 reactions and 6 genes.

1. Succinyl-CoA:acetyl-CoA C-acyltransferase (rxn00598_c0), EC 2.3.1.16, 2.3.1.9
   CoA + 3-Oxoadipyl-CoA -> Acetyl-CoA + Succinyl-CoA  (cytosol)
   Genes: AP027764_1_1451 or AP027764_1_4415 or AP027764_1_939

2. (S)-3-Hydroxybutanoyl-CoA:NAD+ oxidoreductase (rxn01451_c0), EC 1.1.1.35
   NAD + (S)-3-Hydroxybutyryl-CoA <-> H+ + NADH + Acetoacetyl-CoA  (cytosol)
   Genes: AP027764_1_1452 or AP027764_1_4414

3. 3-Hydroxypropionyl-CoA hydro-lyase (rxn02181_c0), EC 4.2.1.17
   3-Hydroxypropanoyl-CoA <-> H2O + Acrylyl-CoA  (cytosol)
   Genes: AP027764_1_1452 or AP027764_1_4414

4. 3-Hydroxyisopentyl-CoA hydro-lyase (rxn02888_c0), EC 4.2.1.17
   3-Hydroxyisovaleryl-CoA <-> H2O + H+ + Dimethylacryloyl-CoA  (cytosol)
   Genes: AP027764_1_1452 or AP027764_1_4414

5. (S)-3-Hydroxydodecanoyl-CoA hydro-lyase (rxn02911_c0), EC 4.2.1.17
   (S)-3-Hydroxydodecanoyl-CoA <-> H2O + (2E)-Dodecenoyl-CoA  (cytosol)
   Genes: AP027764_1_1452 or AP027764_1_4414

6. (2S,3S)-3-Hydroxy-2-methylbutanoyl-CoA hydro-liase (rxn02934_c0), EC 4.2.1.17
   2-methyl-3-hydroxy-butyryl-CoA <-> H2O + Tiglyl-CoA  (cytosol)
   Genes: AP027764_1_1452 or AP027764_1_4414

7. Enoyl-CoA-hydratase-1 (rxn13450_c0), EC 4.2.1.17
   H2O + H+ + Tiglyl-CoA <-> 3-Hydroxy-2-methyl-butyryl-CoA  (cytosol)
   Genes: AP027764_1_1452 or AP027764_1_4414

8. (S)-3-Hydroxyisobutyryl-CoA hydro-lyase (rxn02949_c0), EC 4.2.1.17
   H2O + Methacrylyl-CoA <-> (S)-3-Hydroxyisobutyryl-CoA  (cytosol)
   Genes: AP027764_1_1452 or AP027764_1_4414

9. (S)-3-Hydroxyhexadecanoyl-CoA:NAD+ oxidoreductase (rxn03239_c0), EC 1.1.1.35
   NAD + (S)-3-Hydroxyhexadecanoyl-CoA <-> H+ + NADH + 3-Oxopalmitoyl-CoA  (cytosol)
   Genes: AP027764_1_1452 or AP027764_1_4414

10. (S)-3-Hydroxyhexadecanoyl-CoA hydro-lyase (rxn03240_c0), EC 4.2.1.17
   (S)-3-Hydroxyhexadecanoyl-CoA <-> H2O + (2E)-Hexadecenoyl-CoA  (cytosol)
   Genes: AP027764_1_1452 or AP027764_1_4414

11. (S)-3-Hydroxydodecanoyl-CoA:NAD+ oxidoreductase (rxn03242_c0), EC 1.1.1.35
   NAD + (S)-3-Hydroxydodecanoyl-CoA <-> H+ + NADH + 3-Oxododecanoyl-CoA  (cytosol)
   Genes: AP027764_1_1452 or AP027764_1_4414

12. (S)-Hydroxydecanoyl-CoA:NAD+ oxidoreductase (rxn03244_c0), EC 1.1.1.35
   NAD + (S)-Hydroxydecanoyl-CoA <-> H+ + NADH + 3-Oxodecanoyl-CoA  (cytosol)
   Genes: AP027764_1_1452 or AP027764_1_4414

13. (S)-Hydroxydecanoyl-CoA hydro-lyase (rxn03245_c0), EC 4.2.1.17
   (S)-Hydroxydecanoyl-CoA <-> H2O + (2E)-Decenoyl-CoA  (cytosol)
   Genes: AP027764_1_1452 or AP027764_1_4414

14. (S)-Hydroxyoctanoyl-CoA:NAD+ oxidoreductase (rxn03246_c0), EC 1.1.1.35
   NAD + (S)-Hydroxyoctanoyl-CoA <-> H+ + NADH + 3-Oxooctanoyl-CoA  (cytosol)
   Genes: AP027764_1_1452 or AP027764_1_4414

15. (S)-Hydroxyoctanoyl-CoA hydro-lyase (rxn03247_c0), EC 4.2.1.17
   (S)-Hydroxyoctanoyl-CoA <-> H2O + (2E)-Octenoyl-CoA  (cytosol)
   Genes: AP027764_1_1452 or AP027764_1_4414

16. (S)-Hydroxyhexanoyl-CoA:NAD+ oxidoreductase (rxn03249_c0), EC 1.1.1.35
   NAD + (S)-Hydroxyhexanoyl-CoA <-> H+ + NADH + 3-Oxohexanoyl-CoA  (cytosol)
   Genes: AP027764_1_1452 or AP027764_1_4414

17. (S)-Hydroxyhexanoyl-CoA hydro-lyase (rxn03250_c0), EC 4.2.1.17
   (S)-Hydroxyhexanoyl-CoA <-> H2O + (2E)-Hexenoyl-CoA  (cytosol)
   Genes: AP027764_1_1452 or AP027764_1_4414

18. 3alpha,7alpha,24-trihydroxy-5beta-cholestanoyl-CoA:NAD+ oxidoreductase (rxn03287_c0), EC 1.1.1.35
   NAD + 3alpha,7alpha,24-Trihydroxy-5beta-cholestanoyl-CoA <-> H+ + NADH + 3alpha,7alpha-Dihydroxy-5beta-24-oxocholestanoyl-CoA  (cytosol)
   Genes: AP027764_1_1452 or AP027764_1_4414

19. 3alpha,7alpha,12alpha,24-tetrahydroxy-5beta-cholestanoyl-CoA:NAD+ oxidoreductase (rxn03289_c0), EC 1.1.1.35
   NAD + 3alpha,7alpha,12alpha,24-Tetrahydroxy-5beta-cholestanoyl-CoA <-> H+ + NADH + 3alpha,7alpha,12alpha-Trihydroxy-5beta-24-oxocholestanoyl-CoA  (cytosol)
   Genes: AP027764_1_1452 or AP027764_1_4414

20. 3alpha,7alpha,12alpha,24-tetrahydroxy-5beta-cholestanoyl-CoA:NAD+ oxidoreductase (rxn15495_c0), EC 1.1.1.35
   NAD + (24R,25R)-3alpha,7alpha,12alpha,24-Tetrahydroxy-5beta-cholestan-26- oyl-CoA <-> H+ + NADH + 3alpha,7alpha,12alpha-Trihydroxy-5beta-24-oxocholestanoyl-CoA  (cytosol)
   Genes: AP027764_1_1452 or AP027764_1_4414

21. (3S)-3-Hydroxyacyl-CoA:NAD+ oxidoreductase (rxn03860_c0), EC 1.1.1.35
   NAD + (Hydroxymethylphenyl)succinyl-CoA <-> H+ + NADH + Benzoylsuccinyl-CoA  (cytosol)
   Genes: AP027764_1_1452 or AP027764_1_4414

22. cis-2-Methyl-5-isopropylhexa-2,5-dienoyl-CoA hydro-lyase (rxn04274_c0), EC 4.2.1.17
   H2O + cis-2-Methyl-5-isopropylhexa-2,5-dienoyl-CoA <-> 3-Hydroxy-2,6-dimethyl-5-methylene-heptanoyl-CoA  (cytosol)
   Genes: AP027764_1_1452 or AP027764_1_4414

23. trans-2-Methyl-5-isopropylhexa-2,5-dienoyl-CoA hydro-lyase (rxn04275_c0), EC 4.2.1.17
   H2O + trans-2-Methyl-5-isopropylhexa-2,5-dienoyl-CoA <-> 3-Hydroxy-2,6-dimethyl-5-methylene-heptanoyl-CoA  (cytosol)
   Genes: AP027764_1_1452 or AP027764_1_4414

24. (S)-3-hydroxyacyl-CoA:NAD+ oxidoreductase (rxn04750_c0), EC 1.1.1.35
   H+ + NADH + 3-Oxoadipyl-CoA -> NAD + (3S)-3-Hydroxyadipyl-CoA  (cytosol)
   Genes: AP027764_1_1452 or AP027764_1_4414

25. (3S)-3-hydroxyacyl-CoA hydro-lyase (rxn04751_c0), EC 4.2.1.17
   H2O + 5-Carboxy-2-pentenoyl-CoA <-> H+ + (3S)-3-Hydroxyadipyl-CoA  (cytosol)
   Genes: AP027764_1_1452 or AP027764_1_4414

26. (3S)-3-Hydroxyacyl-CoA:NAD+ oxidoreductase (rxn06037_c0), EC 1.1.1.35
   NAD + (S)-3-Hydroxyacyl-CoA <-> H+ + NADH + 3-Oxoacyl-CoA  (cytosol)
   Genes: AP027764_1_1452 or AP027764_1_4414

27. (3S)-3-Hydroxyacyl-CoA hydro-lyase (rxn06216_c0), EC 4.2.1.17
   (S)-3-Hydroxyacyl-CoA <-> H2O + trans-2-Enoyl-CoA  (cytosol)
   Genes: AP027764_1_1452 or AP027764_1_4414

28. (3R)-3-Hydroxyacyl-CoA hydro-lyase (rxn06347_c0), EC 4.2.1.17
   (R)-3-Hydroxyacyl-CoA <-> H2O + cis-2,3-Dehydroacyl-CoA  (cytosol)
   Genes: AP027764_1_1452 or AP027764_1_4414

29. (S)-3-Hydroxytetradecanoyl-CoA:NAD+ oxidoreductase (rxn06777_c0), EC 1.1.1.35
   H+ + NADH + 3-Oxotetradecanoyl-CoA -> NAD + (S)-3-Hydroxytetradecanoyl-CoA  (cytosol)
   Genes: AP027764_1_1452 or AP027764_1_4414

30. (S)-3-Hydroxytetradecanoyl-CoA hydro-lyase (rxn03241_c0), EC 4.2.1.17
   (S)-3-Hydroxytetradecanoyl-CoA <-> H2O + (2E)-Tetradecenoyl-CoA  (cytosol)
   Genes: AP027764_1_1452 or AP027764_1_4414

31. rxn07679 (rxn07679_c0), EC 4.2.1.17
   3-Hydroxy-OPC8-CoA <-> H2O + trans-2-Enoyl-OPC8-CoA  (cytosol)
   Genes: AP027764_1_1452 or AP027764_1_4414

32. rxn07680 (rxn07680_c0), EC 1.1.1.35
   NAD + 3-Hydroxy-OPC8-CoA <-> H+ + NADH + 3-Oxo-OPC8-CoA  (cytosol)
   Genes: AP027764_1_1452 or AP027764_1_4414

33. rxn07683 (rxn07683_c0), EC 4.2.1.17
   3-Hydroxy-OPC6-CoA <-> H2O + trans-2-Enoyl-OPC6-CoA  (cytosol)
   Genes: AP027764_1_1452 or AP027764_1_4414

34. rxn07684 (rxn07684_c0), EC 1.1.1.35
   NAD + 3-Hydroxy-OPC6-CoA <-> H+ + NADH + 3-Oxo-OPC6-CoA  (cytosol)
   Genes: AP027764_1_1452 or AP027764_1_4414

35. rxn07687 (rxn07687_c0), EC 4.2.1.17
   3-Hydroxy-OPC4-CoA <-> H2O + trans-2-Enoyl-OPC4-CoA  (cytosol)
   Genes: AP027764_1_1452 or AP027764_1_4414

36. rxn07688 (rxn07688_c0), EC 1.1.1.35
   NAD + 3-Hydroxy-OPC4-CoA <-> H+ + NADH + 3-Oxo-OPC4-CoA  (cytosol)
   Genes: AP027764_1_1452 or AP027764_1_4414

37. 3-hydroxy-5-methylhex-4-enoyl-CoA hydro-lyase (rxn07882_c0), EC 4.2.1.17
   H2O + (2E)-5-Methylhexa-2,4-dienoyl-CoA <-> 3-Hydroxy-5-methylhex-4-enoyl-CoA  (cytosol)
   Genes: AP027764_1_1452 or AP027764_1_4414

38. 3-hydroxy-5-methylhex-4-enoyl-CoA:NAD+ oxidoreductase (rxn07883_c0), EC 1.1.1.35
   NAD + 3-Hydroxy-5-methylhex-4-enoyl-CoA <-> H+ + NADH + 5-Methyl-3-oxo-4-hexenoyl-CoA  (cytosol)
   Genes: AP027764_1_1452 or AP027764_1_4414

39. 3-hydroxyacyl-CoA dehydratase (3-hydroxyoctadecanoyl-CoA) (rxn08413_c0), EC 4.2.1.17
   (S)-3-Hydroxyoctadecanoyl-CoA <-> H2O + (2E)-Octadecenoyl-CoA  (cytosol)
   Genes: AP027764_1_1452 or AP027764_1_4414

40. 3-hydroxyacyl-CoA dehydrogenase (3-oxooctadecanoyl-CoA) (rxn08700_c0), EC 1.1.1.35
   NAD + (S)-3-Hydroxyoctadecanoyl-CoA -> H+ + NADH + 3-Oxostearoyl-CoA  (cytosol)
   Genes: AP027764_1_1452 or AP027764_1_4414

41. Nucleoside triphosphate pyrophosphorylase (dttp) (rxn09014_c0), EC 3.6.1.55
   H2O + TTP -> PPi + 2 H+ + dTMP  (cytosol)
   Genes: AP027764_1_3721

42. Enoyl-CoA hydratase (rxn11152_c0), EC 4.2.1.17
   H2O + H+ + Methacrylyl-CoA <-> 3-Hydroxyisobutyryl-CoA  (cytosol)
   Genes: AP027764_1_1452 or AP027764_1_4414

43. 3-Hydroxy-2-methylpropanoate:NAD+ oxidoreductase (rxn15510_c0), EC 1.1.1.35
   NAD + (2R)-3-hydroxy-2-methylpropanoate <-> H+ + NADH + (2S)-2-methyl-3-oxopropanoate  (cytosol)
   Genes: AP027764_1_1452 or AP027764_1_4414

Genes: AP027764_1_1451, AP027764_1_4415, AP027764_1_939, AP027764_1_1452, AP027764_1_4414, AP027764_1_3721